Reactions with no subsystem in Listeria monocytogenes EGD (part 1 of 3)
Subsystem of Listeria monocytogenes EGD-e (ModelSEED/ProjectNotebooks), a genome-scale metabolic model of Listeria monocytogenes EGD. It holds 361 reactions and 224 genes.

- Cystathionine + H2O -> Pyruvate + NH3 + Homocysteine in the cytosol. Cystathionine L-homocysteine-lyase (deaminating) (EC 4.4.1.8), encoded by peg_1671.
- TPP + ALCTT <-> 2-Hydroxyethyl-ThPP + Pyruvate in the cytosol. 2-Acetolactate pyruvate-lyase (carboxylating) (EC 2.2.1.6), encoded by peg_1976 or peg_1975 or peg_1997.
- Acetyl-CoA + CO2 + H+ + Reducedferredoxin <-> Pyruvate + CoA + Oxidizedferredoxin in the cytosol. rxn05938 (EC 1.2.7.1), encoded by peg_823.
- 2-Hydroxyethyl-ThPP + 2-Oxobutyrate <-> TPP + 2-Aceto-2-hydroxybutanoate in the cytosol. (S)-2-Aceto-2-hydroxybutanoate pyruvate-lyase (carboxylating) (EC 2.2.1.6), encoded by peg_1976 and peg_1975.
- 2.08988e-06 Anteisoheptadecanoyllipoteichoic acid (n=24), linked, D-alanine substituted + 7.42721e-06 GSH + 9.86497e-07 tcam + 5.66765e-06 CDP + 5.82751e-05 K+ + 6.6387e-06 Peptidoglycan polymer (n subunits) + 4.82532e-06 10-Formyltetrahydrofolate + 2.8654e-06 Isoheptadecanoyllipoteichoic acid (n=24), linked, unsubstituted + 9.4697e-05 Mg + 1.77809e-05 Anteisoheptadecanoylcardiolipin (B. subtilis) + 1.29132e-05 PPi + 5.68182e-05 Ca2+ + 1.39031e-06 Isoheptadecanoyllipoteichoic acid (n=24), linked, N-acetyl-D-glucosamine + 4.13223e-05 Mn2+ + 1.43935e-06 Calomide + 2.90259e-06 FAD + 3.6075e-05 Cu2+ + 4.05844e-05 Fe2+ + 5.13031e-06 Tetrahydrofolate + 1.77809e-05 Isoheptadecanoylcardiolipin (B. subtilis) + 6.49351e-05 Cl- + 2.52525e-05 Putrescine + 6.36618e-06 ACP + 3.70151e-06 Heme + 1.55164e-06 Isoheptadecanoyllipoteichoic acid (n=24), linked, glucose substituted + 4.73485e-06 CTP + 3.1742e-06 Menaquinone 8 + 1.13852e-06 glycerol teichoic acid (n=45), linked, D-ala substituted + 8.40653e-07 glycerol teichoic acid (n=45), linked, glucose substituted + 4.05844e-05 fe3 + 1.42401e-05 Bactoprenyl diphosphate + 1.70999e-05 Stearoylcardiolipin (B. subtilis) + 1.39031e-06 Anteisoheptadecanoyllipoteichoic acid (n=24), linked, N-acetyl-D-glucosamine + 3.4965e-05 Zn2+ + 1.53563e-05 Spermidine + 5.69606e-06 S-Adenosyl-L-methionine + 2.84803e-06 Stearoyllipoteichoic acid (n=24), linked, unsubstituted + 3.43312e-06 NAD + 1.54653e-06 Stearoyllipoteichoic acid (n=24), linked, glucose substituted + 5.15358e-06 GDP + 7.05816e-06 CMP + 2.8654e-06 Anteisoheptadecanoyllipoteichoic acid (n=24), linked, unsubstituted + 6.56858e-06 AMP + 0.05 mRNA + 9.23873e-06 Pyridoxal phosphate + 4.97315e-06 5-Methyltetrahydrofolate + 3.85208e-05 Co2+ + 1.57353e-06 glycerol teichoic acid (n=45), linked, unsubstituted + 6.04449e-06 Riboflavin + 0.5 Protein + 2.97477e-06 CoA + 6.27825e-06 GMP + 40 H2O + 3.2375e-06 2-Demethylmenaquinone 8 + 40 ATP + 2.08988e-06 Isoheptadecanoyllipoteichoic acid (n=24), linked, D-alanine substituted + 3.06711e-06 NADP + 0.025 DNA + 5.37288e-06 TPP + 2.08063e-06 Stearoyllipoteichoic acid (n=24), linked, D-alanine substituted + 1.55164e-06 Anteisoheptadecanoyllipoteichoic acid (n=24), linked, glucose substituted + 4.37063e-06 GTP + 2.36742e-05 Sulfate + 1.38621e-06 Stearoyllipoteichoic acid (n=24), linked, N-acetyl-D-glucosamine -> 1.43935e-06 Dimethylbenzimidazole + 40 ADP + 1.01914e-05 Peptidoglycan polymer (n-1 subunits) + 1.43935e-06 Cobinamide + 40 H+ + Biomass + 6.36618e-06 apo-ACP + 40 Phosphate in the cytosol. Biomass, encoded by BOF.
- Peptidoglycan polymer (n-1 subunits) + Undecaprenyl-diphospho-N-acetylmuramoyl--N-acetylglucosamine-L-ala-D-glu-meso-2-6-diaminopimeloyl-D-ala-D-ala <-> Peptidoglycan polymer (n subunits) + Bactoprenyl diphosphate in the cytosol. Peptidoglycan subunit synthesis, encoded by peg_2220 or peg_1883.
- Prenol-45n teichoic acid-alanine substituted + Peptidoglycan polymer (n-1 subunits) <-> glycerol teichoic acid (n=45), linked, D-ala substituted + Undecaprenylphosphate in the cytosol. Teichoic acid (D-alanine substituted) export (EC 3.6.3.40), encoded by peg_1066 and peg_1067.
- Prenol-45n teichoic acid-glucose substituted + Peptidoglycan polymer (n-1 subunits) <-> glycerol teichoic acid (n=45), linked, glucose substituted + Undecaprenylphosphate in the cytosol. Teichoic acid (glucose substituted) export (EC 3.6.3.40), encoded by peg_1066 and peg_1067.
- Peptidoglycan polymer (n-1 subunits) + Prenol-45n teichoic acid <-> glycerol teichoic acid (n=45), linked, unsubstituted + Undecaprenylphosphate in the cytosol. Teichoic acid (unsubstituted) export (EC 3.6.3.40), encoded by peg_1066 and peg_1067.
- AIR + H2O <-> Glycolaldehyde + Toxopyrimidine + 2 H+ + 0.5 O2 + Phosphate in the cytosol. 4-amino-5-hydroxymethyl-2-methylpyrimidine synthetase, encoded by GAP.
- H2O + Salicin-6P <-> D-glucose-6-phosphate + Saligenin in the cytosol. Salicin 6-phosphate glucohydrolase, encoded by peg_2760 or peg_2750 or peg_316 or peg_910 or peg_516 or peg_269 or peg_18 or peg_259 or peg_733.
- D-glucose-6-phosphate <-> D-fructose-6-phosphate in the cytosol. D-Glucose-6-phosphate ketol-isomerase (EC 5.3.1.9), encoded by peg_2357.
- D-mannose-6-phosphate <-> D-fructose-6-phosphate in the cytosol. D-Mannose-6-phosphate ketol-isomerase (EC 5.3.1.8), encoded by peg_2101.
- D-Fructose + ATP <-> ADP + D-fructose-6-phosphate in the cytosol. ATP:D-fructose 6-phosphotransferase (EC 2.7.1.1, 2.7.1.4), encoded by peg_807.
- Arbutin-6P + H2O <-> D-glucose-6-phosphate + Quinol in the cytosol. Arbutin 6-phosphate glucohydrolase (EC 3.2.1.86), encoded by peg_2760 or peg_2750 or peg_316 or peg_910 or peg_516 or peg_269 or peg_18 or peg_259 or peg_733.
- H2O + cellobiose 6-phoshate <-> D-glucose-6-phosphate + D-Glucose in the cytosol. 6-Phospho-beta-D-glucosyl-(1,4)-D-gluxose glucohydrolase (EC 3.2.1.86), encoded by peg_2760 or peg_2750 or peg_316 or peg_910 or peg_516 or peg_269 or peg_18 or peg_259 or peg_733.
- H2O + beta-Methylglucoside <-> Methanol + D-Glucose in the cytosol. beta-glucosidase (EC 3.2.1.21), encoded by peg_2770 or peg_298 or peg_2750 or peg_569 or peg_1721 or peg_269 or peg_18 or peg_259 or peg_369.
- alpha-Methyl-D-glucoside + H2O <-> Methanol + D-Glucose in the cytosol. beta-glucosidase (methyl-alpha-D-glucoside) (EC 3.2.1.21), encoded by peg_2770 or peg_298 or peg_2750 or peg_569 or peg_1721 or peg_269 or peg_18 or peg_259 or peg_369.
- Brachiose + H2O <-> 2 D-Glucose in the cytosol. Isomaltose 6-alpha-D-glucanohydrolase (EC 3.2.1.10), encoded by peg_182.
- Maltoheptaose + H2O <-> Maltohexaose + D-Glucose in the cytosol. Maltodextrin glucosidase (maltoheptaose), encoded by peg_182.
- Maltotetraose + H2O <-> D-Glucose + Amylotriose in the cytosol. Maltodextrin glucosidase (maltotetraose), encoded by peg_182.
- Maltohexaose + H2O <-> D-Glucose + Maltopentaose in the cytosol. Maltodextrin glucosidase (maltohexaose), encoded by peg_182.
- Maltopentaose + H2O <-> Maltotetraose + D-Glucose in the cytosol. Maltodextrin glucosidase (maltopentaose), encoded by peg_182.
- Citrate <-> Isocitrate in the cytosol. citrate hydro-lyase (EC 4.2.1.3), encoded by peg_1633.
- Dextrin + 5 H2O -> 6 D-Glucose in the cytosol. Maltodextrin glucosidase (dextrin), encoded by peg_182.
- 2 Diisohexadecanoylphosphatidylglycerol <-> Isohexadecanoylcardiolipin (B. subtilis) + Glycerol in the cytosol. isohexadecanoyl-cardiolipin synthase, encoded by peg_2493 or peg_8.
- Glycerophosphoglycerol + H2O <-> Glycerol-3-phosphate + Glycerol in the cytosol. Glycerophosphodiester phosphodiesterase (Glycerophosphoglycerol) (EC 3.1.4.46), encoded by peg_1284 or peg_610.
- Glycerol-3-phosphate + CDP-1,2-dihexadec-9-enoylglycerol <-> Phosphatidylglycerophosphate dihexadec-9-enoyl + CMP in the cytosol. Phosphatidylglycerol synthase (n-C16:1) (EC 2.7.8.5), encoded by peg_1388.
- CDP-1,2-dihexadecanoylglycerol + Glycerol-3-phosphate <-> CMP + Phosphatidylglycerophosphate dihexadecanoyl in the cytosol. Phosphatidylglycerol synthase (n-C16:0) (EC 2.7.8.5), encoded by peg_1388.
- CDP-1,2-dioctadec-11-enoylglycerol + Glycerol-3-phosphate <-> Phosphatidylglycerophosphate dioctadec-11-enoyl + CMP in the cytosol. Phosphatidylglycerol synthase (n-C18:1) (EC 2.7.8.5), encoded by peg_1388.
- CDP-1,2-dioctadecanoylglycerol + Glycerol-3-phosphate <-> Phosphatidylglycerophosphate dioctadecanoyl + CMP in the cytosol. Phosphatidylglycerol synthase (n-C18:0) (EC 2.7.8.5), encoded by peg_1388.
- Phosphatidylglycerophosphate dioctadecanoyl + H2O -> Phosphatidylglycerol dioctadecanoyl + H+ + Phosphate in the cytosol. phosphatidylglycerol phosphate phosphatase (n-C18:0) (EC 3.1.3.27), encoded by GAP.
- 2 Phosphatidylglycerol dioctadecanoyl <-> Glycerol + Stearoylcardiolipin (B. subtilis) in the cytosol. stearoyl-cardiolipin synthase, encoded by peg_2493 or peg_8.
- 2 Dianteisopentadecanoylphosphatidylglycerol <-> Anteisopentadecanoylcardiolipin (B. subtilis) + Glycerol in the cytosol. anteisopentadecanoyl-cardiolipin synthase, encoded by peg_2493 or peg_8.
- 2 Diisopentadecanoylphosphatidylglycerol <-> Isopentadecanoylcardiolipin (B. subtilis) + Glycerol in the cytosol. isopentadecanoyl-cardiolipin synthase, encoded by peg_2493 or peg_8.
- 2 Phosphatidylglycerol ditetradecanoyl <-> Myristoylcardiolipin (B. subtilis) + Glycerol in the cytosol. myristoyl-cardiolipin synthase, encoded by peg_2493 or peg_8.
- 2 Phosphatidylglycerol dihexadecanoyl <-> Palmitoylcardiolipin (B. subtilis) + Glycerol in the cytosol. palmitoyl-cardiolipin synthase, encoded by peg_2493 or peg_8.
- 2 Diisotetradecanoylphosphatidylglycerol <-> Isotetradecanoylcardiolipin (B. subtilis) + Glycerol in the cytosol. isotetradecanoyl-cardiolipin synthase, encoded by peg_2493 or peg_8.
- 2 Dianteisoheptadecanoylphosphatidylglycerol <-> Glycerol + Anteisoheptadecanoylcardiolipin (B. subtilis) in the cytosol. anteisoheptadecanoyl-cardiolipin synthase, encoded by peg_2493 or peg_8.
- 2 Diisoheptadecanoylphosphatidylglycerol <-> Glycerol + Isoheptadecanoylcardiolipin (B. subtilis) in the cytosol. isoheptadecanoyl-cardiolipin synthase, encoded by peg_2493 or peg_8.
- Glycerol -> Lactaldehyde + H2O in the cytosol. Glycerol hydro-lyase (EC 4.2.1.30), encoded by peg_1147 and peg_1146 and peg_1145.
- NADP + 1,2-Propanediol <-> Lactaldehyde + NADPH + H+ in the cytosol. Propane-1,2-diol:NAD+ 1-oxidoreductase (EC 1.1.1.21), encoded by peg_1158.
- 2-octadecanoyl-sn-glycerol 3-phosphate + H2O <-> ocdca_C18H35O2 + H+ + Glycerol-3-phosphate in the cytosol. Lysophospholipase L2 (2-acylglycerophosphotidate, n-C18:0), encoded by peg_1250.
- 1-octadecanoyl-sn-glycerol 3-phosphate + H2O <-> ocdca_C18H35O2 + H+ + Glycerol-3-phosphate in the cytosol. Lysophospholipase L1 (2-acylglycerophosphotidate, n-C18:0) (periplasm), encoded by peg_1250.
- CDP-1,2-ditetradecanoylglycerol + Glycerol-3-phosphate <-> Phosphatidylglycerophosphate ditetradecanoyl + CMP in the cytosol. Phosphatidylglycerol synthase (n-C14:0) (EC 2.7.8.5), encoded by peg_1388.
- CDP-1,2-didodecanoylglycerol + Glycerol-3-phosphate <-> Phosphatidylglycerophosphate didodecanoyl + CMP in the cytosol. Phosphatidylglycerol synthase (n-C12:0) (EC 2.7.8.5), encoded by peg_1388.
- CDP-1,2-ditetradec-7-enoylglycerol + Glycerol-3-phosphate <-> Phosphatidylglycerophosphate ditetradec-7-enoyl + CMP in the cytosol. Phosphatidylglycerol synthase (n-C14:1) (EC 2.7.8.5), encoded by peg_1388.
- H2O + 1-tetradecanoyl-sn-glycerol 3-phosphate <-> H+ + Glycerol-3-phosphate + Myristic acid in the cytosol. Lysophospholipase L1 (2-acylglycerophosphotidate, n-C14:0) (periplasm) (EC 3.1.1.5), encoded by peg_1250.
- H2O + 1-dodecanoyl-sn-glycerol 3-phosphate <-> H+ + Glycerol-3-phosphate + ddca in the cytosol. Lysophospholipase L1 (2-acylglycerophosphotidate, n-C12:0) (periplasm) (EC 3.1.1.5), encoded by peg_1250.
- 1-hexadecanoyl-sn-glycerol 3-phosphate + H2O <-> H+ + Glycerol-3-phosphate + Palmitate in the cytosol. Lysophospholipase L1 (2-acylglycerophosphotidate, n-C16:0) (periplasm) (EC 3.1.1.5), encoded by peg_1250.
- Menaquinone 8 + Glycerol-3-phosphate -> Glycerone-phosphate + Menaquinol 8 in the cytosol. glycerol-3-phosphate dehydrogenase (menaquinone-8) (EC 1.1.99.5), encoded by peg_1285.
- Fumarate + Menaquinol 8 <-> Menaquinone 8 + Succinate in the cytosol. fumarate reductase (EC 1.3.99.1), encoded by peg_352.
- Cystathionine + H+ + Succinate <-> L-Cysteine + O-Succinyl-L-homoserine in the cytosol. O-Succinyl-L-homoserine succinate-lyase (adding cysteine) (EC 2.5.1.48), encoded by peg_1672.
- L-Cysteine + 1-deoxy-D-xylulose5-phosphate + L-Tyrosine + ATP -> PPi + CO2 + 4-Hydroxy-benzylalcohol + H2O + 4-Methyl-5--2-phosphoethyl-thiazole + AMP + L-Alanine in the cytosol. thiazole phosphate synthesis, encoded by peg_2403.
- 0.1073 L-Cysteine + 0.2097 L-Tyrosine + 0.3526 L-Threonine + 0.2145 L-Methionine + 0.5107 L-Isoleucine + 0.2801 L-Asparagine + 0.2801 L-Aspartate + 0.6114 L-Lysine + 0.5807 L-Valine + 0.5051 L-Alanine + 0.1028 L-Tryptophan + 0.7723 Glycine + 0.3041 L-Proline + 0.6555 L-Leucine + 0.3329 L-Phenylalanine + 0.4091 L-Serine + 0.1546 L-Histidine + 0.4928 L-Glutamine + 0.3653 L-Arginine + 0.4928 L-Glutamate <-> Protein in the cytosol. Protein synthesis (B. subtilis), encoded by peg_242 or peg_44 or peg_2010 or peg_46 or peg_2610 or peg_1322 or peg_481 or peg_247 or peg_248 or peg_249 or peg_2609 or peg_2608 or peg_2845 or peg_2603 or peg_1512 or peg_2645 or peg_1511 or peg_2644 or peg_2607 or peg_2606 or peg_2605 or peg_2604 or peg_1472 or peg_1873 or peg_1311 or peg_1551 or peg_175 or peg_53 or peg_217 or peg_1590 or peg_1789 or peg_1544 or peg_1588 or peg_1748 or peg_1747 or peg_1746 or peg_2551 or peg_2595 or peg_1461 or peg_2599 or peg_2598 or peg_2597 or peg_226 or peg_1534 or peg_1776 or peg_2623 or peg_1214 or peg_1775 or peg_2622 or peg_1815 or peg_1779 or peg_1451 or peg_1450 or peg_1213 or peg_1532 or peg_2621 or peg_1652 or peg_2587 or peg_2620 or peg_2586 or peg_1496 or peg_1650 or peg_2189 or peg_235 or peg_237 or peg_1808 or peg_2619 or peg_1327 or peg_2614 or peg_1887 or peg_2613 or peg_2612 or peg_2611 or peg_2618 or peg_2617 or peg_2616 or peg_2538 or peg_2736 or peg_2615.
- ala-L-glu-L + H2O <-> L-Glutamate + L-Alanine in the cytosol. aminopeptidase, encoded by peg_1701 or peg_1346.
- 2-Oxoglutarate + 4-Hydroxy-L-glutamate <-> 4-Hydroxy-2-oxoglutarate + L-Glutamate in the cytosol. 4-Hydroxy-L-glutamate:2-oxoglutarate aminotransferase (EC 2.6.1.23), encoded by peg_2243 or peg_1888 or peg_2091.
- 10-Formyltetrahydrofolate + ATP + L-Glutamate -> ADP + H+ + 10-Formyl-THF-L-glutamate + Phosphate in the cytosol. 10-Formyltetrahydrofolate:L-glutamate ligase (ADP-forming) (EC 6.3.2.12, 6.3.2.17), encoded by peg_1543.
- H2O + 2 L-Glutamine + 2 ATP + Hydrogenobyrinate <-> PPi + 2 ADP + 2 L-Glutamate + Hydrogenobyrinate diamide in the cytosol. Hydrogenobyrinate  <=> Hydrogenobyrinate a,c diamide, encoded by peg_1183.
- gly-glu-L + H2O <-> Glycine + L-Glutamate in the cytosol. aminopeptidase, encoded by peg_1701 or peg_1346.
- L-alanylglycine + H2O <-> Glycine + L-Alanine in the cytosol. aminopeptidase (EC 3.4.13.18), encoded by peg_1701 or peg_1346.
- gly-asn-L + H2O <-> Glycine + L-Asparagine in the cytosol. aminopeptidase, encoded by peg_1701 or peg_1346.
- H2O + Gly-Gln <-> Glycine + L-Glutamine in the cytosol. aminopeptidase (EC 3.4.13.18), encoded by peg_1701 or peg_1346.
- H2O + Gly-Leu <-> Glycine + L-Leucine in the cytosol. Gly-Leu aminopeptidase (EC 3.4.11.2), encoded by peg_1701 or peg_1346.
- Gly-Phe + H2O <-> Glycine + L-Phenylalanine in the cytosol. Gly-Phe aminopeptidase (EC 3.4.11.2), encoded by peg_1701 or peg_1346.
- H2O + Gly-Tyr <-> Glycine + L-Tyrosine in the cytosol. Gly-Try aminopeptidase (EC 3.4.11.2), encoded by peg_1701 or peg_1346.
- Gly-Cys + H2O <-> Glycine + L-Cysteine in the cytosol. Gly-Cys aminopeptidase (EC 3.4.11.2), encoded by peg_1701 or peg_1346.
- gly-asp-L + H2O <-> Glycine + L-Aspartate in the cytosol. aminopeptidase (EC 3.4.13.18), encoded by peg_1701 or peg_1346.
- Gly-Met + H2O <-> Glycine + L-Methionine in the cytosol. aminopeptidase (EC 3.4.13.18), encoded by peg_1701 or peg_1346.
- met-L-ala-L + H+ + H2O <-> L-Methionine + L-Alanine in the cytosol. aminopeptidase, encoded by peg_1701 or peg_1346.
- Ala-His + H2O <-> L-Histidine + L-Alanine in the cytosol. aminopeptidase (EC 3.4.13.18), encoded by peg_1701 or peg_1346.
- Ala-Leu + H2O <-> L-Leucine + L-Alanine in the cytosol. aminopeptidase (EC 3.4.13.18), encoded by peg_1701 or peg_1346.
- ala-L-Thr-L + H2O <-> L-Threonine + L-Alanine in the cytosol. aminopeptidase, encoded by peg_1701 or peg_1346.
- H2O + Ala-Gln <-> L-Glutamine + L-Alanine in the cytosol. aminopeptidase (EC 3.4.13.18), encoded by peg_1701 or peg_1346.
- ala-L-asp-L + H2O <-> L-Aspartate + L-Alanine in the cytosol. aminopeptidase (EC 3.4.13.18), encoded by peg_1701 or peg_1346.
- trdrd + H2S2O3 + O-Acetyl-L-serine <-> trdox + L-Cysteine + Acetate + Sulfite in the cytosol. cysteine synthase (Thiosulfate) (EC 2.5.1.47, 2.5.1.49), encoded by peg_221.
- Fumarate + 2-Demethylmenaquinol 8 <-> 2-Demethylmenaquinone 8 + Succinate in the cytosol. fumarate reductase (EC 1.3.99.1), encoded by peg_352.
- NADH + H+ + 2-Demethylmenaquinone 8 -> NAD + 2-Demethylmenaquinol 8 in the cytosol. NADH dehydrogenase (demethylmenaquinone-8 & 0 protons) (EC 1.6.5.2, 1.6.5.3), encoded by peg_2379.
- S-Adenosyl-L-methionine + 2-Demethylmenaquinone 8 -> Menaquinone 8 + S-Adenosyl-homocysteine + H+ in the cytosol. S-adenosylmethione:2-demethylmenaquinone methyltransferase, encoded by peg_1922.
- S-Adenosyl-L-methionine + Cobalt-precorrin 2 <-> S-Adenosyl-homocysteine + Cobalt-precorrin 3 + H+ in the cytosol. S-adenosyl-L-methionine:cobalt-factor-II C20-methyltransferase (EC 2.1.1.151), encoded by peg_1195.
- S-Adenosyl-homocysteine + 5-Methyltetrahydropteroyltri-L-glutamate + H+ <-> S-Adenosyl-L-methionine + Tetrahydropteroyltri-L-glutamate in the cytosol. Methyltransferase (EC 2.1.1.-), encoded by peg_1673.
- Menaquinone 8 + NADH + H+ -> NAD + Menaquinol 8 in the cytosol. NADH dehydrogenase (menaquinone-8 & 0 protons) (EC 1.6.5.3), encoded by peg_2379.
- Menaquinone 8 + S-Dihydroorotate -> Menaquinol 8 + Orotate in the cytosol. dihydroorotic acid (menaquinone-8) (EC 1.3.3.1), encoded by peg_1825 and peg_2934.
- 1-tetradec-7-enoyl-sn-glycerol 3-phosphate + H2O <-> tetradecenoate + H+ + Glycerol-3-phosphate in the cytosol. Lysophospholipase L1 (2-acylglycerophosphotidate, n-C14:1) (periplasm) (EC 3.1.1.5), encoded by peg_1250.
- Octadecanoyl-ACP + Glycerol-3-phosphate -> 1-octadecanoyl-sn-glycerol 3-phosphate + ACP in the cytosol. glycerol-3-phosphate acyltransferase (C18:0) (EC 2.3.1.15), encoded by peg_1276 and peg_1801.
- 2-Methylbutyryl-CoA + ACP <-> 2-methylbutyryl-ACP + CoA in the cytosol. 2-methylbutanoyl-CoA:[acyl-carrier-protein] transferase (EC 2.3.1.0), encoded by peg_1800.
- Malonyl-acyl-carrierprotein- + 2-methylbutyryl-ACP + H+ -> CO2 + 4-methyl-3-oxo-hexanoyl-ACP + ACP in the cytosol. 4-methyl-3-oxo-hexanoyl-ACP:malonyl-[acyl-carrier-protein] C-acyltransferase (decarboxylating) (EC 2.3.1.0), encoded by peg_2193 and peg_2192.
- Isovaleryl-CoA + ACP <-> CoA + isovaleryl-ACP in the cytosol. 3-methylbutanoyl-CoA:[acyl-carrier-protein] transferase (EC 2.3.1.0), encoded by peg_1800.
- Malonyl-acyl-carrierprotein- + H+ + isovaleryl-ACP -> CO2 + ACP + 5-methyl-3-oxo-hexanoyl-ACP in the cytosol. 3-methylbutanoyl-ACP:malonyl-[acyl-carrier-protein] C-acyltransferase (decarboxylating) (EC 2.3.1.0), encoded by peg_2193 and peg_2192.
- 14-methyl-hexa-decanoyl-ACP + CoA <-> ACP + fa12coa in the cytosol. 14-methyl-hexa-decanoyl-ACP:[acyl-carrier-protein] transferase (EC 2.3.1.0), encoded by peg_1800.
- 1-anteisoheptadecanoyl-sn-glycerol 3-phosphate + fa12coa -> CoA + 1,2-dianteisoheptadecanoyl-sn-glycerol 3-phosphate in the cytosol. anteisoheptadecanoyl-1-acylglycerol-3-phosphate O-acyltransferase (EC 2.3.1.51), encoded by peg_1639.
- 1,2-dianteisoheptadecanoyl-sn-glycerol 3-phosphate + CTP <-> PPi + CDP-1,2-dianteisoheptadecanoylglycerol in the cytosol. anteisoheptadecanoyl-phosphatidate cytidylyltransferase (EC 2.7.7.41), encoded by peg_1308.
- Glycerol-3-phosphate + CDP-1,2-dianteisoheptadecanoylglycerol <-> CMP + Dianteisoheptadecanoylphosphatidylglycerophosphate in the cytosol. anteisoheptadecanoyl-CDPdiacylglycerol:sn-glycerol-3-phosphate 3-phosphatidyltransferase (EC 2.7.8.5), encoded by peg_1388.
- H2O + Dianteisoheptadecanoylphosphatidylglycerophosphate -> Dianteisoheptadecanoylphosphatidylglycerol + H+ + Phosphate in the cytosol. anteisoheptadecanoyl-Phosphatidylglycerophosphate phosphohydrolase (EC 3.1.3.27), encoded by INITIAL.
- 1,2-Dianteisoheptadecanoyl-sn-glycerol + ATP <-> ADP + 1,2-dianteisoheptadecanoyl-sn-glycerol 3-phosphate in the cytosol. anteisoheptadecanoyl-Diacylglycerol kinase (EC 2.7.1.107), encoded by peg_1456.
- Glycerol-3-phosphate + fa12coa -> CoA + 1-anteisoheptadecanoyl-sn-glycerol 3-phosphate in the cytosol. anteisoheptadecanoyl-glycerol-3-phosphate O-acyltransferase (EC 2.3.1.15), encoded by peg_1276 and peg_1801.
- CoA + 13-methyl-tetra-decanoyl-ACP <-> ACP + fa3coa in the cytosol. 13-methyl-tetra-decanoyl-ACP:[acyl-carrier-protein] transferase (EC 2.3.1.0), encoded by peg_1800.
- 1-isopentadecanoyl-sn-glycerol 3-phosphate + fa3coa -> 1,2-diisopentadecanoyl-sn-glycerol 3-phosphate + CoA in the cytosol. isopentadecanoyl-1-acylglycerol-3-phosphate O-acyltransferase (EC 2.3.1.51), encoded by peg_1639.
- 1,2-diisopentadecanoyl-sn-glycerol 3-phosphate + CTP <-> PPi + CDP-1,2-diisopentadecanoylglycerol in the cytosol. isopentadecanoyl-phosphatidate cytidylyltransferase (EC 2.7.7.41), encoded by peg_1308.
- CDP-1,2-diisopentadecanoylglycerol + Glycerol-3-phosphate <-> Diisopentadecanoylphosphatidylglycerophosphate + CMP in the cytosol. isopentadecanoyl-CDPdiacylglycerol:sn-glycerol-3-phosphate 3-phosphatidyltransferase (EC 2.7.8.5), encoded by peg_1388.
- 1,2-Diisopentadecanoyl-sn-glycerol + ATP <-> 1,2-diisopentadecanoyl-sn-glycerol 3-phosphate + ADP in the cytosol. isopentadecanoyl-Diacylglycerol kinase (EC 2.7.1.107), encoded by peg_1456.
- Glycerol-3-phosphate + fa3coa -> 1-isopentadecanoyl-sn-glycerol 3-phosphate + CoA in the cytosol. isopentadecanoyl-glycerol-3-phosphate O-acyltransferase (EC 2.3.1.15), encoded by peg_1276 and peg_1801.
- CoA + 15-methyl-hexa-decanoyl-ACP <-> fa11coa + ACP in the cytosol. 15-methyl-hexa-decanoyl-ACP:[acyl-carrier-protein] transferase (EC 2.3.1.0), encoded by peg_1800.
- fa11coa + 1-isoheptadecanoyl-sn-glycerol 3-phosphate -> 1,2-diisoheptadecanoyl-sn-glycerol 3-phosphate + CoA in the cytosol. isoheptadecanoyl-1-acylglycerol-3-phosphate O-acyltransferase (EC 2.3.1.51), encoded by peg_1639.
- 1,2-diisoheptadecanoyl-sn-glycerol 3-phosphate + CTP <-> CDP-1,2-diisoheptadecanoylglycerol + PPi in the cytosol. isoheptadecanoyl-phosphatidate cytidylyltransferase (EC 2.7.7.41), encoded by peg_1308.
- CDP-1,2-diisoheptadecanoylglycerol + Glycerol-3-phosphate <-> Diisoheptadecanoylphosphatidylglycerophosphate + CMP in the cytosol. isoheptadecanoyl-CDPdiacylglycerol:sn-glycerol-3-phosphate 3-phosphatidyltransferase (EC 2.7.8.5), encoded by peg_1388.
- Diisoheptadecanoylphosphatidylglycerophosphate + H2O -> Diisoheptadecanoylphosphatidylglycerol + H+ + Phosphate in the cytosol. isoheptadecanoyl-Phosphatidylglycerophosphate phosphohydrolase (EC 3.1.3.27), encoded by INITIAL.
- 1,2-Diisoheptadecanoyl-sn-glycerol + ATP <-> 1,2-diisoheptadecanoyl-sn-glycerol 3-phosphate + ADP in the cytosol. isoheptadecanoyl-Diacylglycerol kinase (EC 2.7.1.107), encoded by peg_1456.
- fa11coa + Glycerol-3-phosphate -> 1-isoheptadecanoyl-sn-glycerol 3-phosphate + CoA in the cytosol. isoheptadecanoyl-glycerol-3-phosphate O-acyltransferase (EC 2.3.1.15), encoded by peg_1276 and peg_1801.
- CoA + 12-methyl-tridecanoyl-ACP <-> fa1coa + ACP in the cytosol. 12-methyl-tridecanoyl-ACP:[acyl-carrier-protein] transferase (EC 2.3.1.0), encoded by peg_1800.
- 1-isotetradecanoyl-sn-glycerol 3-phosphate + fa1coa -> 1,2-diisotetradecanoyl-sn-glycerol 3-phosphate + CoA in the cytosol. isotetradecanoyl-1-acylglycerol-3-phosphate O-acyltransferase (EC 2.3.1.51), encoded by peg_1639.
- 1,2-diisotetradecanoyl-sn-glycerol 3-phosphate + CTP <-> PPi + CDP-1,2-diisotetradecanoylglycerol in the cytosol. isotetradecanoyl-phosphatidate cytidylyltransferase (EC 2.7.7.41), encoded by peg_1308.
- CDP-1,2-diisotetradecanoylglycerol + Glycerol-3-phosphate <-> Diisotetradecanoylphosphatidylglycerophosphate + CMP in the cytosol. isotetradecanoyl-CDPdiacylglycerol:sn-glycerol-3-phosphate 3-phosphatidyltransferase (EC 2.7.8.5), encoded by peg_1388.
- ATP + 1,2-Diisotetradecanoyl-sn-glycerol <-> 1,2-diisotetradecanoyl-sn-glycerol 3-phosphate + ADP in the cytosol. isotetradecanoyl-Diacylglycerol kinase (EC 2.7.1.107), encoded by peg_1456.
- fa1coa + Glycerol-3-phosphate -> 1-isotetradecanoyl-sn-glycerol 3-phosphate + CoA in the cytosol. isotetradecanoyl-glycerol-3-phosphate O-acyltransferase (EC 2.3.1.15), encoded by peg_1276 and peg_1801.
- CoA + 12-methyl-tetra-decanoyl-ACP <-> fa4coa + ACP in the cytosol. 12-methyl-tetra-decanoyl-ACP:[acyl-carrier-protein] transferase (EC 2.3.1.0), encoded by peg_1800.
- fa4coa + 1-anteisopentadecanoyl-sn-glycerol 3-phosphate -> CoA + 1,2-dianteisopentadecanoyl-sn-glycerol 3-phosphate in the cytosol. anteisopentadecanoyl-1-acylglycerol-3-phosphate O-acyltransferase (EC 2.3.1.51), encoded by peg_1639.
- 1,2-dianteisopentadecanoyl-sn-glycerol 3-phosphate + CTP <-> CDP-1,2-dianteisopentadecanoylglycerol + PPi in the cytosol. anteisopentadecanoyl-phosphatidate cytidylyltransferase (EC 2.7.7.41), encoded by peg_1308.
- CDP-1,2-dianteisopentadecanoylglycerol + Glycerol-3-phosphate <-> Dianteisopentadecanoylphosphatidylglycerophosphate + CMP in the cytosol. anteisopentadecanoyl-CDPdiacylglycerol:sn-glycerol-3-phosphate 3-phosphatidyltransferase (EC 2.7.8.5), encoded by peg_1388.
- 1,2-Dianteisopentadecanoyl-sn-glycerol + ATP <-> ADP + 1,2-dianteisopentadecanoyl-sn-glycerol 3-phosphate in the cytosol. anteisopentadecanoyl-Diacylglycerol kinase (EC 2.7.1.107), encoded by peg_1456.